One subsystem of ModelinRefCondition_hisp_c (bgoli/cbmpy-dev), a genome-scale metabolic model of an organism or community that the file does not name: 3 reactions.
The model file names no subsystems; reactions are grouped by the subsystem or pathway that their identifiers have in BiGG, VMH, KEGG or MetaCyc, so a group may be only a fragment of its pathway.

1. GDP-L-fucose synthase, EC 1.1.1.271
   H+ + NADPH + GDP-4-dehydro-6-deoxy-D-mannose => NADP+ + GDP-L-fucose  (cytosol)

2. D-Fructose 1-phosphate D-glyceraldehyde-3-phosphate-lyase, EC 4.1.2.13
   D-Fructose 1-phosphate <=> D-Glyceraldehyde + Dihydroxyacetone phosphate  (cytosol)

3. mannose-1-phosphate guanylyltransferase, EC 2.7.7.13
   H+ + GTP + D-Mannose 1-phosphate => Diphosphate + GDP-D-mannose  (cytosol)

Subsystem: Fructose and mannose metabolism